Cardiolipin Biosynthesis CL(18:4(6Z,9Z,12Z,15Z)/18:2(9Z,12Z)/22:5(4Z,7Z,10Z,13Z,16Z)/20:2(11Z,14Z)) (SMP0219987)

Organism: Homo sapiens
Category: Metabolite Pathway / Metabolic

Summary
Cardiolipin (CL) is an important component of the inner mitochondrial membrane where it constitutes about 20% of the total lipid composition. It is essential for the optimal function of numerous enzymes that are involved in mitochondrial energy metabolism (Wikipedia). Cardiolipin biosynthesis occurs mainly in the mitochondria, but there also exists an alternative synthesis route for CDP-diacylglycerol that takes place in the endoplasmic reticulum. This second route may supplement this pathway. All membrane-localized enzymes are coloured dark green in the image. First, dihydroxyacetone phosphate (or glycerone phosphate) from glycolysis is used by the cytosolic enzyme glycerol-3-phosphate dehydrogenase [NAD(+)] to synthesize sn-glycerol 3-phosphate. Second, the mitochondrial outer membrane enzyme glycerol-3-phosphate acyltransferase esterifies an acyl-group to the sn-1 position of sn-glycerol 3-phosphate to form 1-acyl-sn-glycerol 3-phosphate (lysophosphatidic acid or LPA). Third, the enzyme 1-acyl-sn-glycerol-3-phosphate acyltransferase converts LPA into phosphatidic acid (PA or 1,2-diacyl-sn-glycerol 3-phosphate) by esterifying an acyl-group to the sn-2 position of the glycerol backbone. PA is then transferred to the inner mitochondrial membrane to continue cardiolipin synthesis. Fourth, magnesium-dependent phosphatidate cytidylyltransferase catalyzes the conversion of PA into CDP-diacylglycerol. Fifth, CDP-diacylglycerol--glycerol-3-phosphate 3-phosphatidyltransferase synthesizes phosphatidylglycerophosphate (PGP). Sixth, phosphatidylglycerophosphatase and protein-tyrosine phosphatase dephosphorylates PGP to form phosphatidylglycerol (PG). Last, cardiolipin synthase catalyzes the synthesis of cardiolipin by transferring a phosphatidyl group from a second CDP-diacylglycerol to PG. It requires a divalent metal cation cofactor.

Reactions among these elements
1. Dihydroxyacetone phosphate + NADH => Glycerol 3-phosphate + NAD; enzyme: Glycerol-3-phosphate dehydrogenase [NAD(+)], cytoplasmic (GPD1)
2. Stearidonoyl-CoA + Glycerol 3-phosphate => Coenzyme A + LysoPA(18:4(6Z,9Z,12Z,15Z)/0:0); enzyme: Glycerol-3-phosphate acyltransferase (GPAM)

Proteins
Glycerol-3-phosphate dehydrogenase [NAD(+)], cytoplasmic (GPD1, P21695); 1-Acyl-sn-glycerol-3-phosphate acyltransferase epsilon (AGPAT5, Q9NUQ2); Phosphatidate cytidylyltransferase 2 (CDS2, O95674); CDP-diacylglycerol--glycerol-3-phosphate 3-phosphatidyltransferase, mitochondrial (PGS1, Q32NB8); Phosphatidylglycerophosphatase and protein-tyrosine phosphatase 1 (PTPMT1, Q8WUK0); Cardiolipin synthase (CRLS1, Q9UJA2); Glycerol-3-phosphate acyltransferase

Genes in the diagram
GPAM

Metabolites
Coenzyme A; Cytidine monophosphate; Cytidine triphosphate; Dihydroxyacetone phosphate; Glycerol 3-phosphate; Hydrogen Ion; Linoleoyl-CoA; LysoPA(18:4(6Z,9Z,12Z,15Z)/0:0); NAD; NADH; PA(18:4(6Z,9Z,12Z,15Z)/18:2(9Z,12Z)); PG(16:0/16:0); Phosphate; Pyrophosphate; Stearidonoyl-CoA; Water

References
PMID 16678169, PMID 21173190, PMID 22409430, PMID 18238778, PMID 16460752, PMID 24549054, PMID 7772607, PMID 14702039, PMID 17974005